One subsystem of 241209_NGAM_coef_update_GAM (AzizBenA/iABA974_SoF1_GEM), a genome-scale metabolic model of an organism or community that the file does not name: 3 reactions.
The model file names no subsystems; reactions are grouped by the subsystem or pathway that their identifiers have in BiGG, VMH, KEGG or MetaCyc, so a group may be only a fragment of its pathway.

1. 4 hydroxyproline epimerase
   Trans 4 Hydroxy L proline ⇌ Cis 4 Hydroxy D proline  (cytosol)

2. Cis 4 hydroxy D proline oxidase
   Cis 4 Hydroxy D proline + 2 Ferricytochrome c C42H52FeN8O6S2 → 1 pyrroline 4 hydroxy 2 carboxylate + 2 Ferrocytochrome c C42H53FeN8O6S2 + H+  (cytosol)

3. 1 Pyrroline 4 hydroxy 2 carboxylate aminohydrolase  decyclizing
   1 pyrroline 4 hydroxy 2 carboxylate + H2O + H+ → 2 5 Dioxopentanoate + Ammonium  (cytosol)

Subsystem: Alternate Carbon and Nitrogen source, Hydroxy proline metabolism